Sulfur metabolism in Prevotella denticola
Subsystem of 28129.60 (emmamglass/Bacterial_Pathogens_GENRE_Database), a genome-scale metabolic model of Prevotella denticola. It holds 3 reactions and 3 genes.
The model file names no subsystems; reactions are grouped by the subsystem or pathway that their identifiers have in BiGG, VMH, KEGG or MetaCyc, so a group may be only a fragment of its pathway.
Gene identifiers with a prefix, such as pdn:HMPREF9137_1071, appear to be sequence matches in KEGG and can belong to other species.

reaction | equation | compartment | EC | gene rule | PMID
3'-Phospho-5'-Adenylyl Sulfate 3'-Phosphohydrolase | H2O + 3-phosphoadenylylsulfate => Phosphate + APS | cytosol | 3.1.3.7 | pdn:HMPREF9137_1071 | -
Amp,Sulfite:Acceptor Oxidoreductase (Adenosine-5'-Phosphosulfate-Forming) | APS + FADH2 => FAD + AMP + H+ + Sulfite | cytosol | 1.8.99.2 | ruj:E5Z56_09525 | -
thiosulfate:6-decylubiquinone oxidoreductase | Decylubiquinone + 2 H2S2O3 <=> Decylubiquinol + Tetrathionate | cytosol | 1.8.5.2 | clg:Calag_1231 | -